NM10 (wtscott31/megasphaera-mjr8396c-gem): peptidoglycan recycling I
Organism: an organism or community that the file does not name
10 reactions and 6 genes.

1. D-Glucosamine 1-phosphate 1,6-phosphomutase (rxn01485_c0), EC 5.4.2.10
   D-Glucosamine1-phosphate <=> D-Glucosamine phosphate  (cytosol)
   Genes: APHY01000014_1_6

2. N-Acetyl-D-galactosamine 6-phosphate amidohydrolase (rxn03504_c0), EC 3.5.1.25
   H2O + N-Acetyl-D-galactosamine 6-phosphate <=> Acetate + D-Galactosamine 6-phosphate  (cytosol)
   Genes: APHY01000001_1_37

3. Acetyl-CoA:D-glucosamine-1-phosphate N-acetyltransferase (rxn03638_c0), EC 2.3.1.157
   Acetyl-CoA + D-Glucosamine1-phosphate => H+ + CoA + N-Acetyl-D-glucosamine1-phosphate  (cytosol)
   Genes: APHY01000003_1_38

4. UTP:N-acetyl-alpha-D-glucosamine-1-phosphate uridylyltransferase (rxn00293_c0), EC 2.7.7.23
   UTP + N-Acetyl-D-glucosamine1-phosphate <=> PPi + UDP-N-acetylglucosamine  (cytosol)
   Genes: APHY01000003_1_38

5. Phosphoenolpyruvate:UDP-N-acetyl-D-glucosamine 1-carboxyvinyl-transferase (rxn00461_c0), EC 2.5.1.7
   Phosphoenolpyruvate + UDP-N-acetylglucosamine => Phosphate + UDP-N-acetylglucosamine enolpyruvate  (cytosol)
   Genes: APHY01000002_1_40

6. UDP-N-acetylmuramate:NADP+ oxidoreductase (rxn02284_c0), EC 1.3.1.98
   H+ + NADH + UDP-N-acetylglucosamine enolpyruvate => NAD + UDP-MurNAc  (cytosol)
   Genes: APHY01000049_1_25

7. UDP-N-acetylmuramate:NADP+ oxidoreductase (rxn02285_c0), EC 1.3.1.98
   H+ + NADPH + UDP-N-acetylglucosamine enolpyruvate => NADP + UDP-MurNAc  (cytosol)
   Genes: APHY01000049_1_25

8. N-acetylmuramate 6-phosphate hydro-lyase (N-acetyl-D-glucosamine 6-phosphate forming) (rxn08044_c0), EC 4.2.1.126
   H2O + MurNAc 6-phosphate => H+ + N-Acetyl-D-glucosamine 6-phosphate + D-Lactate  (cytosol)
   Genes: APHY01000077_1_50

9. N-Acetyl-D-glucosamine-6-phosphate amidohydrolase (rxn01484_c0), EC 3.5.1.25
   H2O + N-Acetyl-D-glucosamine 6-phosphate => Acetate + D-Glucosamine phosphate  (cytosol)
   Genes: APHY01000001_1_37

10. N-acetylmuramate 6-phosphate hydro-lyase (N-acetyl-D-glucosamine 6-phosphate forming) (rxn15745_c0), EC 4.2.1.126
   H2O + 2-acetamido-3-O-[(1R)-1-carboxylatoethyl]-2-deoxy-6-O-phosphonato-beta-D-glucopyranose => N-Acetyl-D-glucosamine 6-phosphate + D-Lactate  (cytosol)
   Genes: APHY01000077_1_50